R_gnavus (DriesClose/Validation-PaRMMoSaHN): glycogen biosynthesis I (from ADP-D-Glucose)
Organism: an organism or community that the file does not name
10 reactions and 8 genes.

- ATP + Glucose-1-phosphate <-> PPi + ADPglucose in the cytosol. ATP:alpha-D-glucose-1-phosphate adenylyltransferase (EC 2.7.7.27), encoded by BPNJPA_01420 or BPNJPA_01425 or BPNJPA_14855 or BPNJPA_14860. KEGG R00948; MetaNetX MNXR100243.
- ADPglucose + glycogen(n-1) -> ADP + Glycogen in the cytosol. glycogen synthase (ADPGlc) (EC 2.4.1.21), encoded by BPNJPA_06750.
- Amylose <-> Glycogen in the cytosol. 1,4-alpha-glucan branching enzyme (EC 2.4.1.18), encoded by BPNJPA_14915.
- Glucose-1-phosphate <-> D-glucose-6-phosphate in the cytosol. alpha-D-Glucose 1-phosphate 1,6-phosphomutase (EC 5.4.2.2, 2.7.5.1), encoded by BPNJPA_02975. KEGG R08639; MetaNetX MNXR102548.
- Ribose 1-phosphate <-> ribose-5-phosphate in the cytosol. D-Ribose 1,5-phosphomutase (EC 5.4.2.7, 2.7.5.6), encoded by BPNJPA_00425 or BPNJPA_02975. MetaNetX MNXR106810.
- alpha-D-Hexose 1-phosphate <-> alpha-D-Hexose 6-phosphate in the cytosol. alpha-D-Hexose 1-phosphate 1,6-phosphomutase (EC 5.4.2.2, 2.7.5.1), encoded by BPNJPA_02975. KEGG R03319; MetaNetX MNXR108091.
- branching glycogen -> Glycogen in the cytosol. 1,4-alpha-glucan branching enzyme (glycogen -> bglycogen) (EC 2.4.1.18), encoded by BPNJPA_14915.
- Glucose-1-phosphate <-> beta-D-Glucose 6-phosphate in the cytosol. alpha-D-glucose 1,6-phosphomutase (EC 5.4.2.2, 2.7.5.1), encoded by BPNJPA_02975.
- Ribose 1-phosphate <-> alpha-D-Ribose 5-phosphate in the cytosol. D-Ribose 1,5-phosphomutase (EC 5.4.2.7, 2.7.5.6), encoded by BPNJPA_00425 or BPNJPA_02975.
- H2O + 4 ATP + 4 Glucose-1-phosphate -> 4 PPi + 4 ADP + glycogen(n-1) in the cytosol. rxn90051_c0 (EC 2.4.1.21), encoded by BPNJPA_06750.